Pyruvate metabolism in Orientia tsutsugamushi (strain Boryong)
Subsystem of Path2Models BMID000000140791, a genome-scale metabolic model of Orientia tsutsugamushi (strain Boryong). It holds 12 reactions and 12 genes.
The model assigns no subsystems; reactions are grouped by the KEGG pathway of their KEGG reaction, so a group may be only a fragment of its pathway. Arrows are two-way because the pipeline did not curate directions.

reaction | equation | compartment | EC | gene rule | PMID
(S)-malate:NAD+ oxidoreductase | H(+) + NADH(2-) + oxaloacetate <-> NAD(+) + (S)-malate | intracellular | 1.1.1.299, 1.1.1.37, 1.1.1.38 | OTBS_1845 | -
(S)-malate hydro-lyase (fumarate-forming) | H2O + fumarate(2-) <-> (S)-malate | intracellular | 4.2.1.2 | OTBS_0570 or OTBS_0663 | -
(S)-malate:NADP+ oxidoreductase | H(+) + oxaloacetate + NADPH <-> NADP(+) + (S)-malate | intracellular | 1.1.1.299, 1.1.1.82 | OTBS_1845 | -
enzyme N6-(dihydrolipoyl)lysine:NAD+ oxidoreductase | H(+) + NADH(2-) + Enzyme N6-(lipoyl)lysine <-> dihydrolipoylprotein + NAD(+) | intracellular | 1.8.1.4 | OTBS_0019 or OTBS_1490 or OTBS_1491 | -
acetyl-CoA:enzyme N6-(dihydrolipoyl)lysine S-acetyltransferase | dihydrolipoylprotein + acetyl-CoA(4-) <-> CoA + [Dihydrolipoyllysine-residue acetyltransferase] S-acetyldihydrolipoyllysine | intracellular | 2.3.1.12 | OTBS_0019 | -
R03270 | H(+) + [Dihydrolipoyllysine-residue acetyltransferase] S-acetyldihydrolipoyllysine + Thiamine diphosphate <-> 2-Hydroxyethyl-ThPP + Enzyme N6-(lipoyl)lysine | intracellular | 1.2.4.1 | OTBS_0019 | -
pyruvate:thiamin diphosphate acetaldehydetransferase (decarboxylating) | H(+) + H(+) + pyruvate + Thiamine diphosphate <-> CO(2) + 2-Hydroxyethyl-ThPP | intracellular | 1.2.4.1, 2.2.1.6, 4.1.1.1 | OTBS_0019 | -
pyruvate:ferredoxin 2-oxidoreductase (CoA-acetylating) | H(+) + CO(2) + reduced ferredoxin + acetyl-CoA(4-) <-> CoA + oxidized ferredoxin + pyruvate | intracellular | 1.2.7.-, 1.2.7.1 | OTBS_0019 | -
ATP:pyruvate,phosphate phosphotransferase | pyruvate + ATP + phosphate <-> H(+) + diphosphate(3-) + AMP + phosphoenolpyruvate | intracellular | 2.7.9.1 | OTBS_0767 | -
ATP:pyruvate 2-O-phosphotransferase | pyruvate + ATP <-> H(+) + ADP + phosphoenolpyruvate | intracellular | 2.7.1.40 | OTBS_1862 | -
Acetyl-CoA:formate C-acetyltransferase | CoA + pyruvate <-> acetyl-CoA(4-) + formate | intracellular | 1.97.1.4, 2.3.1.54 | OTBS_0019 | -
Succinate:ubiquinone oxidoreductase | succinate(2-) + Ubiquinone <-> Ubiquinol + fumarate(2-) | intracellular | 1.3.5.1 | OTBS_1696 or OTBS_1697 or OTBS_1698 or OTBS_1699 | -